Cardiolipin Biosynthesis CL(16:1(9Z)/18:1(9Z)/16:1(9Z)/18:1(9Z)) (SMP0676311)

Organism: Escherichia coli O157:H7
Category: Metabolite Pathway / Metabolic
Propagated by homology from SMP0641497

Summary
Phospholipids are membrane components in E. coli. The major phospholipids of E. coli are phosphatidylethanolamine, phosphatidylglycerol, and cardiolipin. All phospholipids contain sn-glycerol-3-phosphate esterified with fatty acids at the sn-1 and sn-2 positions. The reaction starts from a glycerone phosphate (dihydroxyacetone phosphate) produced in glycolysis. The glycerone phosphate is transformed into an sn-glycerol 3-phosphate (glycerol 3 phosphate) by NADPH-driven glycerol-3-phosphate dehydrogenase. sn-Glycerol 3-phosphate is transformed to a 1-acyl-sn-glycerol 3-phosphate (lysophosphatidic acid). This can be achieved by an sn-glycerol-3-phosphate acyltransferase that interacts either with a long-chain acyl-CoA or with an acyl-[acp]. The 1-acyl-sn-glycerol 3-phosphate is transformed into a 1,2-diacyl-sn-glycerol 3-phosphate (phosphatidic acid) through a 1-acylglycerol-3-phosphate O-acyltransferase. This compound is then converted into a CPD-diacylglycerol through a CTP phosphatidate cytididyltransferase. CPD-diacylglycerol can be transformed either into an L-1-phosphatidylserine or an L-1-phosphatidylglycerol-phosphate through a phosphatidylserine synthase or a phosphatidylglycerophosphate synthase, respectively. The L-1-phosphatidylserine transforms into L-1-phosphatidylethanolamine through a phosphatidylserine decarboxylase. On the other hand, L-1-phosphatidylglycerol-phosphate gets transformed into an L-1-phosphatidyl-glycerol through a phosphatidylglycerophosphatase. These 2 products combine to produce a cardiolipin and an ethanolamine. The L-1 phosphatidyl-glycerol can also interact with cardiolipin synthase resulting in a glycerol and a cardiolipin.

References
PMID 8041620, PMID 9278503, PMID 16738553, PMID 10074094, PMID 6251087, PMID 6997313, PMID 1557036, PMID 2995358